Purine and Pyrimidine Biosynthesis in Acetoanaerobium sticklandii DSM 519
Subsystem of EMBL GEMs Acetoanaerobium sticklandii DSM 519, a genome-scale metabolic model of Acetoanaerobium sticklandii DSM 519. It holds 22 reactions and 18 genes.
The model file names no subsystems; reactions are grouped by the subsystem or pathway that their identifiers have in BiGG, VMH, KEGG or MetaCyc, so a group may be only a fragment of its pathway.

- L-Aspartate + GTP + IMP -> N6-(1,2-Dicarboxyethyl)-AMP + GDP + 2 H+ + Phosphate in the cytosol. Adenylosuccinate synthase (EC 6.3.4.4), encoded by WP_013362768.1.
- N6-(1,2-Dicarboxyethyl)-AMP <-> AMP + Fumarate in the cytosol. Adenylsuccinate lyase (EC 4.3.2.2), encoded by WP_013361451.1.
- (S)-2-[5-Amino-1-(5-phospho-D-ribosyl)imidazole-4-carboxamido]succinate <-> 5-Amino-1-(5-Phospho-D-ribosyl)imidazole-4-carboxamide + Fumarate in the cytosol. Adenylosuccinate lyase (EC 4.3.2.2), encoded by WP_013361451.1.
- 10-Formyltetrahydrofolate + 5-Amino-1-(5-Phospho-D-ribosyl)imidazole-4-carboxamide <-> 5-Formamido-1-(5-phospho-D-ribosyl)imidazole-4-carboxamide + 5,6,7,8-Tetrahydrofolate in the cytosol. Phosphoribosylaminoimidazolecarboxamide formyltransferase (EC 2.1.2.3), encoded by WP_013360561.1.
- H2O + IMP <-> 5-Formamido-1-(5-phospho-D-ribosyl)imidazole-4-carboxamide in the cytosol. IMP cyclohydrolase (EC 3.5.4.10), encoded by WP_013360561.1.
- 10-Formyltetrahydrofolate + N1-(5-Phospho-D-ribosyl)glycinamide <-> N2-Formyl-N1-(5-phospho-D-ribosyl)glycinamide + H+ + 5,6,7,8-Tetrahydrofolate in the cytosol. Phosphoribosylglycinamide formyltransferase (EC 2.1.2.2), encoded by WP_013360560.1.
- ATP + N2-Formyl-N1-(5-phospho-D-ribosyl)glycinamide + L-Glutamine + H2O -> ADP + 2-(Formamido)-N1-(5-phospho-D-ribosyl)acetamidine + L-Glutamate + H+ + Phosphate in the cytosol. Phosphoribosylformylglycinamidine synthase (EC 6.3.5.3), encoded by WP_013360562.1.
- ATP + 2-(Formamido)-N1-(5-phospho-D-ribosyl)acetamidine -> ADP + 5-amino-1-(5-phospho-D-ribosyl)imidazole + 2 H+ + Phosphate in the cytosol. Phosphoribosylaminoimidazole synthase (EC 6.3.3.1), encoded by WP_041487073.1.
- 5-amino-1-(5-phospho-D-ribosyl)imidazole + ATP + Bicarbonate -> 5-phosphoribosyl-5-carboxyaminoimidazole + ADP + H+ + Phosphate in the cytosol. Phosphoribosylaminoimidazole carboxylase (EC 6.3.4.18), encoded by WP_013360510.1.
- 5-amino-1-(5-phospho-D-ribosyl)imidazole-4-carboxylate <-> 5-phosphoribosyl-5-carboxyaminoimidazole in the cytosol. Phosphoribosylaminoimidazole carboxylase (mutase rxn) (EC 5.4.99.18), encoded by WP_013360510.1.
- L-Aspartate + Carbamoyl phosphate -> N-Carbamoyl-L-aspartate + H+ + Phosphate in the cytosol. Aspartate carbamoyltransferase (EC 2.1.3.2), no gene assigned.
- (S)-Dihydroorotate + H2O <-> N-Carbamoyl-L-aspartate + H+ in the cytosol. Dihydroorotase (EC 3.5.2.3), encoded by WP_013360497.1.
- ATP + L-Glutamine + H2O + UTP -> ADP + CTP + L-Glutamate + 2 H+ + Phosphate in the cytosol. CTP synthase (glutamine) (EC 6.3.4.2), no gene assigned.
- (S)-Dihydroorotate + Menaquinone 8 -> Menaquinol 8 + Orotate in the cytosol. Dihydroorotic acid (menaquinone-8), encoded by WP_013360500.1 and WP_041487069.1.
- Orotidine 5'-phosphate + Diphosphate <-> Orotate + 5-Phospho-alpha-D-ribose 1-diphosphate in the cytosol. Orotate phosphoribosyltransferase (EC 2.4.2.10), encoded by WP_013360501.1.
- L-Glutamine + H2O + 5-Phospho-alpha-D-ribose 1-diphosphate -> L-Glutamate + Diphosphate + 5-Phospho-beta-D-ribosylamine in the cytosol. Glutamine phosphoribosyldiphosphate amidotransferase (EC 2.4.2.14), encoded by WP_013360558.1.
- ATP + Glycine + 5-Phospho-beta-D-ribosylamine <-> ADP + N1-(5-Phospho-D-ribosyl)glycinamide + H+ + Phosphate in the cytosol. Phosphoribosylglycinamide synthase (EC 6.3.4.13), no gene assigned.
- H2O + IMP + NAD+ -> H+ + NADH + Xanthosine 5'-phosphate in the cytosol. IMP dehydrogenase (EC 1.1.1.205), encoded by WP_013360519.1 or WP_013362446.1.
- ATP + L-Glutamine + H2O + Xanthosine 5'-phosphate -> AMP + L-Glutamate + GMP + 2 H+ + Diphosphate in the cytosol. GMP synthase (EC 6.3.5.2), encoded by WP_013360520.1.
- DATP + GMP <-> DADP + GDP in the cytosol. Guanylate kinase  GMPdATP (EC 2.7.4.8), encoded by WP_013362072.1.
- H+ + Orotidine 5'-phosphate -> CO2 + UMP in the cytosol. Orotidine-5'-phosphate decarboxylase (EC 4.1.1.23), encoded by WP_013360498.1.
- 5-amino-1-(5-phospho-D-ribosyl)imidazole-4-carboxylate + L-Aspartate + ATP -> (S)-2-[5-Amino-1-(5-phospho-D-ribosyl)imidazole-4-carboxamido]succinate + ADP + H+ + Phosphate in the cytosol. Phosphoribosylaminoimidazolesuccinocarboxamide synthase (EC 6.3.2.6), encoded by WP_013360557.1.